# Sulfur cycle - Methanosarcina siciliae T4/M
KEGG pathway msw01320
Organism: Methanosarcina siciliae T4/M (Prokaryotes > Archaea > Methanobacteriota > Methanosarcina)
Genes are placed on KEGG's reference pathway by orthology. The organism may not use every step.
Class: Pathway map

## Reactions
  3'-Phosphoadenylyl sulfate => Sulfite. Thioredoxin + 3'-Phosphoadenylyl sulfate <=> Thioredoxin disulfide + Sulfite + Adenosine 3',5'-bisphosphate (R02021, EC 1.8.4.8). Catalysed by phosphoadenosine phosphosulfate reductase: MSSIT_2582, MSSIT_3371.
  Hydrogen sulfide => L-Cysteine. O-Acetyl-L-serine + Hydrogen sulfide <=> L-Cysteine + Acetate (R00897, EC 2.5.1.47). Catalysed by cysteine synthase: MSSIT_1490.

## Modules complete in this genome
  Cysteine biosynthesis, serine => cysteine (M00021)
